One subsystem of GCF_000154205.1_ASM15420v1_genomic (zimmmermann-kogadeeva-group/GEMsembler), a genome-scale metabolic model of an organism or community that the file does not name: 3 reactions.

1. Propanoate:CoA ligase (AMP-forming), EC 6.2.1.17
   ATP + CoA + Propionate → H+ + AMP + PPi + Propionyl-CoA  (cytosol)
   KEGG R00925; MetaNetX MNXR106753

2. ATP:propanoate adenylyltransferase, EC 6.2.1.17
   ATP + Propionate → PPi + Propionyladenylate  (cytosol)
   KEGG R01354; MetaNetX MNXR106947

3. Propionyladenylate:CoA propionyltransferase, EC 6.2.1.17
   CoA + Propionyladenylate → H+ + AMP + Propionyl-CoA  (cytosol)
   KEGG R00926; MetaNetX MNXR106754

Subsystem: beta-alanine biosynthesis II